Nucleotide Salvage Pathway in Escherichia coli M8 (genome 1392854.3)
Subsystem of BiGGr 1392854_3, a genome-scale metabolic model of Escherichia coli M8 (genome 1392854.3). It holds 128 reactions and 85 genes.
The model file names no subsystems; reactions are grouped by the subsystem or pathway that their identifiers have in BiGG, VMH, KEGG or MetaCyc, so a group may be only a fragment of its pathway.

- P(1),P(5)-bis(5'-adenosyl) pentaphosphate(5-) + H2O → ADP(3-) + ATP(4-) + 2 hydron in the cytosol. Ap5A hydrolase (EC 3.6.1.61), encoded by MCKOFHNF_00050.
- ATP(4-) + dGDP(3-) ⇌ ADP(3-) + dGTP(4-) in the cytosol. nucleoside-diphosphate kinase (ATP:dGDP) (EC 2.7.4.6), encoded by MCKOFHNF_00565 or MCKOFHNF_02840.
- ATP(4-) + dUDP(3-) ⇌ ADP(3-) + dUTP(4-) in the cytosol. nucleoside-diphosphate kinase (ATP:dUDP) (EC 2.7.4.6), encoded by MCKOFHNF_00565 or MCKOFHNF_02840.
- ATP(4-) + dADP(3-) ⇌ ADP(3-) + dATP(4-) in the cytosol. nucleoside-diphosphate kinase (ATP:dADP) (EC 2.7.4.6), encoded by MCKOFHNF_00565 or MCKOFHNF_02840.
- adenosine 5'-monophosphate(2-) + ITP(4-) ⇌ ADP(3-) + IDP(3-) in the cytosol. adentylate kinase (ITP), encoded by MCKOFHNF_00565.
- ATP(4-) + uridine 5'-monophosphate(2-) ⇌ ADP(3-) + UDP(3-) in the cytosol. UMP kinase (EC 2.7.4.14, 2.7.4.22, 2.7.4.4), encoded by MCKOFHNF_01042 or MCKOFHNF_00166.
- ATP(4-) + dCDP(3-) ⇌ ADP(3-) + dCTP(4-) in the cytosol. nucleoside-diphosphate kinase (ATP:dCDP) (EC 2.7.4.6), encoded by MCKOFHNF_00565 or MCKOFHNF_02840.
- adenosine 5'-monophosphate(2-) + ATP(4-) ⇌ 2 ADP(3-) in the cytosol. adenylate kinase (EC 2.7.4.3), encoded by MCKOFHNF_00565.
- ATP(4-) + UDP(3-) ⇌ ADP(3-) + UTP(4-) in the cytosol. nucleoside-diphosphate kinase (ATP:UDP) (EC 2.7.4.6), encoded by MCKOFHNF_00565 or MCKOFHNF_02840.
- ATP(4-) + CDP(3-) ⇌ ADP(3-) + CTP(4-) in the cytosol. nucleoside-diphosphate kinase (ATP:CDP) (EC 2.7.4.6), encoded by MCKOFHNF_02840 or MCKOFHNF_00565.
- ATP(4-) + dTDP(3-) ⇌ ADP(3-) + dTTP(4-) in the cytosol. nucleoside-diphosphate kinase (ATP:dTDP) (EC 2.7.4.6), encoded by MCKOFHNF_00565 or MCKOFHNF_02840.
- ATP(4-) + 2'-deoxyguanosine 5'-monophosphate(2-) ⇌ ADP(3-) + dGDP(3-) in the cytosol. deoxyguanylate kinase (dGMP:ATP) (EC 2.7.4.12, 2.7.4.13, 2.7.4.8), encoded by MCKOFHNF_04104.
- ATP(4-) + dTMP(2-) ⇌ ADP(3-) + dTDP(3-) in the cytosol. dTMP kinase (EC 2.7.4.12, 2.7.4.13, 2.7.4.9), encoded by MCKOFHNF_01227.
- ATP(4-) + GDP(3-) ⇌ ADP(3-) + GTP(4-) in the cytosol. nucleoside-diphosphate kinase (ATP:GDP) (EC 2.7.4.6), encoded by MCKOFHNF_00565 or MCKOFHNF_02840.
- adenosine 5'-monophosphate(2-) + GTP(4-) ⇌ ADP(3-) + GDP(3-) in the cytosol. adentylate kinase (GTP) (EC 2.7.4.10, 2.7.4.4), encoded by MCKOFHNF_00565.
- ATP(4-) + cytidine 5'-monophosphate(2-) ⇌ ADP(3-) + CDP(3-) in the cytosol. cytidylate kinase (CMP) (EC 2.7.4.14, 2.7.4.25), encoded by MCKOFHNF_01042.
- ATP(4-) + 2'-deoxycytosine 5'-monophosphate(2-) ⇌ ADP(3-) + dCDP(3-) in the cytosol. cytidylate kinase (dCMP) (EC 2.7.4.13, 2.7.4.14, 2.7.4.25), encoded by MCKOFHNF_01042.
- ATP(4-) + guanosine 5'-monophosphate(2-) ⇌ ADP(3-) + GDP(3-) in the cytosol. guanylate kinase (GMP:ATP) (EC 2.7.4.8), encoded by MCKOFHNF_04104.
- ATP(4-) + 2'-deoxyadenosine 5'-monophosphate(2-) ⇌ ADP(3-) + dADP(3-) in the cytosol. deoxyadenylate kinase (EC 2.7.4.11, 2.7.4.13, 2.7.4.3), encoded by MCKOFHNF_00565.
- GDP(3-) + H2O → guanosine 5'-monophosphate(2-) + hydron + phosphate in the cytosol. nucleoside-diphosphatase (GDP) (EC 3.6.1.42, 3.6.1.5, 3.6.1.6), encoded by MCKOFHNF_01333 or MCKOFHNF_04073.
- guanosine 5'-monophosphate(2-) + H2O → guanosine + phosphate in the cytosol. 5'-nucleotidase (GMP) (EC 3.1.3.5), encoded by MCKOFHNF_03110 or MCKOFHNF_03839 or MCKOFHNF_04536 or MCKOFHNF_00805.
- guanosine + phosphate ⇌ guanine + alpha-D-ribose 1-phosphate(2-) in the cytosol. purine-nucleoside phosphorylase (Guanosine) (EC 2.4.2.1, 2.4.2.15), encoded by MCKOFHNF_02705 or MCKOFHNF_04907.
- guanine + 5-O-phosphonato-alpha-D-ribofuranosyl diphosphate(5-) → guanosine 5'-monophosphate(2-) + diphosphate(3-) in the cytosol. guanine phosphoribosyltransferase (EC 2.4.2.22, 2.4.2.7, 2.4.2.8), encoded by MCKOFHNF_00122 or MCKOFHNF_00320.
- ATP(4-) + hydron + nicotinate D-ribonucleotide(2-) ⇌ deamido-NAD(2-) + diphosphate(3-) in the cytosol. nicotinate-nucleotide adenylyltransferase (EC 2.7.7.1, 2.7.7.18), encoded by MCKOFHNF_00772.
- 2'-deoxyguanosine + phosphate ⇌ 2-deoxy-alpha-D-ribose 1-phosphate(2-) + guanine in the cytosol. purine-nucleoside phosphorylase (Deoxyguanosine) (EC 2.4.2.1, 2.4.2.4), encoded by MCKOFHNF_02705 or MCKOFHNF_04907.
- phosphate + thymidine ⇌ 2-deoxy-alpha-D-ribose 1-phosphate(2-) + thymine in the cytosol. thymidine phosphorylase (EC 2.4.2.2, 2.4.2.4), encoded by MCKOFHNF_04905.
- 2'-deoxyinosine + phosphate ⇌ 2-deoxy-alpha-D-ribose 1-phosphate(2-) + hypoxanthine in the cytosol. purine-nucleoside phosphorylase (Deoxyinosine) (EC 2.4.2.1, 2.4.2.4), encoded by MCKOFHNF_04907 or MCKOFHNF_02705.
- hypoxanthine + 5-O-phosphonato-alpha-D-ribofuranosyl diphosphate(5-) → IMP(2-) + diphosphate(3-) in the cytosol. hypoxanthine phosphoribosyltransferase (Hypoxanthine) (EC 2.4.2.8), encoded by MCKOFHNF_00320 or MCKOFHNF_00122.
- H2O + IMP(2-) → inosine + phosphate in the cytosol. 5'-nucleotidase (IMP) (EC 3.1.3.5, 3.1.3.99), encoded by MCKOFHNF_03110 or MCKOFHNF_03839.
- inosine + phosphate ⇌ hypoxanthine + alpha-D-ribose 1-phosphate(2-) in the cytosol. purine-nucleoside phosphorylase (Inosine) (EC 2.4.2.1, 2.4.2.15), encoded by MCKOFHNF_02705 or MCKOFHNF_04907.
- H2O + hypoxanthine + NAD(1-) → hydron + NADH(2-) + 7H-xanthine in the cytosol. hypoxanthine dehydrogenase (EC 1.17.1.4), encoded by MCKOFHNF_03237 and MCKOFHNF_03238 and MCKOFHNF_03239.
- adenosine + H2O + hydron → inosine + ammonium in the cytosol. Adenosine deaminase (EC 3.5.4.4), encoded by MCKOFHNF_01805.
- ATP(4-) + inosine → ADP(3-) + hydron + IMP(2-) in the cytosol. insosine kinase (EC 2.7.1.73), encoded by MCKOFHNF_00568.
- 2'-deoxyadenosine + H2O + hydron → 2'-deoxyinosine + ammonium in the cytosol. Deoxyadenosine deaminase (EC 3.5.4.4), encoded by MCKOFHNF_01805.
- adenine + H2O + hydron → hypoxanthine + ammonium in the cytosol. adenine deaminase (EC 3.5.4.2), encoded by MCKOFHNF_04123.
- cytidine + H2O + hydron → ammonium + uridine in the cytosol. cytidine deaminase (EC 3.5.4.5), encoded by MCKOFHNF_02466.
- phosphate + uridine ⇌ alpha-D-ribose 1-phosphate(2-) + uracil in the cytosol. pyrimidine-nucleoside phosphorylase (uracil) (EC 2.4.2.2, 2.4.2.3), encoded by MCKOFHNF_04293.
- adenosine + phosphate ⇌ adenine + alpha-D-ribose 1-phosphate(2-) in the cytosol. purine-nucleoside phosphorylase (Adenosine) (EC 2.4.2.1), encoded by MCKOFHNF_04907.
- adenine + 5-O-phosphonato-alpha-D-ribofuranosyl diphosphate(5-) → adenosine 5'-monophosphate(2-) + diphosphate(3-) in the cytosol. adenine phosphoribosyltransferase (EC 2.4.2.7, 2.4.2.8), encoded by MCKOFHNF_00560.
- adenosine 5'-monophosphate(2-) + H2O → adenosine + phosphate in the cytosol. 5'-nucleotidase (AMP) (EC 3.1.3.5), encoded by MCKOFHNF_03110 or MCKOFHNF_04536 or MCKOFHNF_03839 or MCKOFHNF_00805.
- adenosine + ATP(4-) → ADP(3-) + adenosine 5'-monophosphate(2-) + hydron in the cytosol. adenosine kinase (EC 2.7.1.20, 2.7.1.74), encoded by MCKOFHNF_00565.
- adenosine 5'-monophosphate(2-) + H2O → adenine + D-ribofuranose 5-phosphate(2-) in the cytosol. AMP nucleosidase (EC 3.2.2.4), encoded by MCKOFHNF_02270.
- 2'-deoxycytidine + H2O + hydron → 2'-deoxyuridine + ammonium in the cytosol. deoxycytidine deaminase (EC 3.5.4.5), encoded by MCKOFHNF_02466.
- ATP(4-) + 2'-deoxyuridine → ADP(3-) + dUMP(2-) + hydron in the cytosol. deoxyuridine kinase (ATP:Deoxyuridine) (EC 2.7.1.145, 2.7.1.21), encoded by MCKOFHNF_01474.
- dUMP(2-) + (6R)-5,10-methylenetetrahydrofolate(2-) → dihydrofolate(2-) + dTMP(2-) in the cytosol. thymidylate synthase (EC 2.1.1.45), encoded by MCKOFHNF_03186.
- dTMP(2-) + H2O → phosphate + thymidine in the cytosol. 5'-nucleotidase (dTMP) (EC 3.1.3.35, 3.1.3.5, 3.1.3.89), encoded by MCKOFHNF_03110 or MCKOFHNF_04896 or MCKOFHNF_02601 or MCKOFHNF_04536.
- ATP(4-) + thymidine → ADP(3-) + dTMP(2-) + hydron in the cytosol. thymidine kinase (ATP:thymidine) (EC 2.7.1.145, 2.7.1.21), encoded by MCKOFHNF_01474.
- dCTP(4-) + H2O + hydron → dUTP(4-) + ammonium in the cytosol. dCTP deaminase (EC 3.5.4.13), encoded by MCKOFHNF_02389.
- dUTP(4-) + H2O → dUMP(2-) + hydron + diphosphate(3-) in the cytosol. dUTP diphosphatase (EC 3.6.1.-, 3.6.1.23, 3.6.1.9), encoded by MCKOFHNF_04096 or MCKOFHNF_02564.
- dUMP(2-) + H2O → 2'-deoxyuridine + phosphate in the cytosol. 5'-nucleotidase (dUMP) (EC 3.1.3.5, 3.1.3.89), encoded by MCKOFHNF_03110 or MCKOFHNF_04896 or MCKOFHNF_02601 or MCKOFHNF_04536.
- cytosine + H2O + hydron → ammonium + uracil in the cytosol. Cytosine deaminase (EC 3.5.4.1), encoded by MCKOFHNF_00434.
- 5-O-phosphonato-alpha-D-ribofuranosyl diphosphate(5-) + uracil → diphosphate(3-) + uridine 5'-monophosphate(2-) in the cytosol. uracil phosphoribosyltransferase (EC 2.4.2.9), encoded by MCKOFHNF_02792.
- H2O + uridine 5'-monophosphate(2-) → phosphate + uridine in the cytosol. 5'-nucleotidase (UMP) (EC 3.1.3.5), encoded by MCKOFHNF_03110 or MCKOFHNF_04896 or MCKOFHNF_00805.
- GTP(4-) + uridine → GDP(3-) + hydron + uridine 5'-monophosphate(2-) in the cytosol. uridine kinase (GTP:Uridine) (EC 2.7.1.48), encoded by MCKOFHNF_02390.
- GDP(3-) + hydron + phosphonatoenolpyruvate → GTP(4-) + pyruvate in the cytosol. Pyruvate Kinase (Anaerobic, GTP forming) (EC 2.7.1.40), encoded by MCKOFHNF_02103.
- GTP(4-) + H2O → guanosine + triphosphate(4-) in the cytosol. Nucleoside triphosphate tripolyhydrolase, encoded by MCKOFHNF_00157.
- ATP(4-) + guanosine → ADP(3-) + guanosine 5'-monophosphate(2-) + hydron in the cytosol. guanosine kinase (EC 2.7.1.73), encoded by MCKOFHNF_00568.
- 5,6-dihydrouracil + NAD(1-) ⇌ hydron + NADH(2-) + uracil in the cytosol. dihydrouracil dehydrogenase (NAD) (EC 1.3.1.1), encoded by MCKOFHNF_02470 and MCKOFHNF_02469.
- (Z)-3-aminoacrylate + H2O + hydron → 3-oxopropanoate + ammonium in the cytosol. 3-aminoacrylate hydrolase (EC 3.5.1.-), encoded by MCKOFHNF_01141.
- hydron + 3-oxopropanoate + NADPH(4-) → 3-hydroxypropionate + NADP(3-) in the cytosol. malonic semialdehyde reductase (EC 1.1.1.-, 1.1.1.298), encoded by MCKOFHNF_01140 or MCKOFHNF_01756.
- CDP(3-) + hydron + phosphonatoenolpyruvate → CTP(4-) + pyruvate in the cytosol. Pyruvate Kinase (Anaerobic, CTP forming) (EC 2.7.1.40), encoded by MCKOFHNF_02103.
- CTP(4-) + H2O → cytidine 5'-monophosphate(2-) + hydron + diphosphate(3-) in the cytosol. Nucleoside triphosphate pyrophosphorylase (ctp) (EC 3.6.1.65, 3.6.1.8, 3.6.1.9), encoded by MCKOFHNF_01944 or MCKOFHNF_03140.
- cytidine 5'-monophosphate(2-) + H2O → cytidine + phosphate in the cytosol. 5'-nucleotidase (CMP) (EC 3.1.3.5, 3.1.3.91), encoded by MCKOFHNF_03110 or MCKOFHNF_00805.
- ATP(4-) + cytidine → ADP(3-) + cytidine 5'-monophosphate(2-) + hydron in the cytosol. cytidine kinase (ATP) (EC 2.7.1.213, 2.7.1.48), encoded by MCKOFHNF_02390.
- cytidine 5'-monophosphate(2-) + H2O → cytosine + D-ribofuranose 5-phosphate(2-) in the cytosol. CMP nucleosidase (EC 3.2.2.10), no gene assigned.
- 2 ATP(4-) + hydron → P(1),P(4)-bis(5'-adenosyl) tetraphosphate(4-) + diphosphate(3-) in the cytosol. Ap4A synthetase (EC 2.7.7), encoded by MCKOFHNF_04666.
- P(1),P(4)-bis(5'-adenosyl) tetraphosphate(4-) + H2O → 2 ADP(3-) + 2 hydron in the cytosol. Ap4A hydrolase (EC 3.6.1.41), encoded by MCKOFHNF_00050.
- hydron + phosphonatoenolpyruvate + UDP(3-) → pyruvate + UTP(4-) in the cytosol. Pyruvate Kinase (Anaerobic, UTP forming) (EC 2.7.1.40), encoded by MCKOFHNF_02103.
- H2O + UTP(4-) → hydron + diphosphate(3-) + uridine 5'-monophosphate(2-) in the cytosol. Nucleoside triphosphate pyrophosphorylase (utp) (EC 3.6.1.8, 3.6.1.9), encoded by MCKOFHNF_03140 or MCKOFHNF_03702.
- dTDP(3-) + hydron + phosphonatoenolpyruvate → dTTP(4-) + pyruvate in the cytosol. Pyruvate Kinase (Anaerobic, dTTP forming), encoded by MCKOFHNF_02103.
- dTTP(4-) + H2O → dTMP(2-) + hydron + diphosphate(3-) in the cytosol. Nucleoside triphosphate pyrophosphorylase (dttp) (EC 3.6.1.19, 3.6.1.9), encoded by MCKOFHNF_03140 or MCKOFHNF_02564 or MCKOFHNF_03702.
- hydron + NADH(2-) + dioxygen + uracil → NAD(1-) + ureidoperacrylic acid in the cytosol. pyrimidine oxygenase, encoded by MCKOFHNF_01139 and MCKOFHNF_01144.
- H2O + NAD(1-) + 7H-xanthine → hydron + NADH(2-) + 7H-purine-2,6,8-triol in the cytosol. xanthine dehydrogenase (EC 1.17.1.4), encoded by MCKOFHNF_03237 and MCKOFHNF_03238 and MCKOFHNF_03239.
- dATP(4-) + H2O + hydron → dITP(4-) + ammonium in the cytosol. dATP amine hydrolysis (spontaneous), spontaneous (no gene).
- dITP(4-) + H2O → 2'-deoxyinosine 5'-phosphate(2-) + hydron + diphosphate(3-) in the cytosol. Nucleoside triphosphate pyrophosphorylase (ditp) (EC 3.6.1.-, 3.6.1.66), encoded by MCKOFHNF_03328.
- 2'-deoxyinosine 5'-phosphate(2-) + H2O → 2'-deoxyinosine + phosphate in the cytosol. 5'-nucleotidase (dIMP), encoded by MCKOFHNF_03110 or MCKOFHNF_02601 or MCKOFHNF_03839 or MCKOFHNF_04536.
- ATP(4-) + H2O + hydron → ITP(4-) + ammonium in the cytosol. ATP amine hydrolysis (spontaneous) (EC 3.5.4.17, 3.5.4.18), spontaneous (no gene).
- H2O + ITP(4-) → hydron + IDP(3-) + phosphate in the cytosol. nucleoside-triphosphatase (ITP) (EC 3.6.1, 3.6.1.5), encoded by MCKOFHNF_04699 or MCKOFHNF_04917.
- GTP(4-) + H2O + hydron → ammonium + XTP(4-) in the cytosol. GTP amine hydrolysis (spontaneous), spontaneous (no gene).
- H2O + XTP(4-) → hydron + phosphate + XDP(3-) in the cytosol. nucleoside-triphosphatase (XTP) (EC 3.6.1), encoded by MCKOFHNF_04917.
- carbamate + 2 hydron → CO2 + ammonium in the cytosol. carbamate deaminase (EC 3.5.1.110, 4.2.1.104), spontaneous (no gene).
- dITP(4-) + H2O → 2'-deoxyinosine 5'-diphosphate(3-) + hydron + phosphate in the cytosol. nucleoside-triphosphatase (dITP), encoded by MCKOFHNF_04917.
- NADH(2-) + (Z)-3-aminoperacrylic acid → (Z)-3-aminoacrylate + H2O + NAD(1-) in the cytosol. peroxyaminoacrylate reductase, encoded by MCKOFHNF_01142.
- H2O + ureidoperacrylic acid → carbamate + hydron + (Z)-3-aminoperacrylic acid in the cytosol. peroxyureidoacrylate hydrolase (EC 3.5.1.110), encoded by MCKOFHNF_01143.
- CTP(4-) + H2O → CDP(3-) + hydron + phosphate in the cytosol. nucleoside-triphosphatase (CTP) (EC 3.6.1.15, 3.6.1.5), encoded by MCKOFHNF_04699.
- CDP(3-) + H2O → cytidine 5'-monophosphate(2-) + hydron + phosphate in the cytosol. nucleoside-diphosphatase (CDP) (EC 3.6.1.5, 3.6.1.6), encoded by MCKOFHNF_04073.
- GTP(4-) + H2O → GDP(3-) + hydron + phosphate in the cytosol. nucleoside-triphosphatase (GTP) (EC 3.6.1.15, 3.6.1.5, 3.6.5.1), encoded by MCKOFHNF_04699 or MCKOFHNF_04862 or MCKOFHNF_03088 or MCKOFHNF_03288 or MCKOFHNF_02497 or MCKOFHNF_04045 or MCKOFHNF_04712.
- 2 GTP(4-) → c-di-GMP(2-) + 2 diphosphate(3-) in the cytosol. diguanylate cyclase, encoded by MCKOFHNF_01578 or MCKOFHNF_01970 or MCKOFHNF_01752 or MCKOFHNF_01159 or MCKOFHNF_01695 or (MCKOFHNF_02391 and MCKOFHNF_00475 and MCKOFHNF_02246 and MCKOFHNF_01579).
- phosphate + xanthosine ⇌ alpha-D-ribose 1-phosphate(2-) + 7H-xanthine in the cytosol. purine-nucleoside phosphorylase (Xanthosine) (EC 2.4.2.-, 2.4.2.1), encoded by MCKOFHNF_02705.
- 5-O-phosphonato-alpha-D-ribofuranosyl diphosphate(5-) + 7H-xanthine → diphosphate(3-) + 5'-xanthylate(2-) in the cytosol. xanthine phosphoribosyltransferase (EC 2.4.2.22, 2.4.2.8), encoded by MCKOFHNF_00320.
- H2O + 5'-xanthylate(2-) → phosphate + xanthosine in the cytosol. 5'-nucleotidase (XMP) (EC 3.1.3.5), encoded by MCKOFHNF_03110.
- H2O + xanthosine → D-ribofuranose + 7H-xanthine in the cytosol. Xanthosine hydrolase (EC 3.2.2.1), encoded by MCKOFHNF_00029.
- H2O + inosine → hypoxanthine + D-ribofuranose in the cytosol. Inosine hydrolase (EC 3.2.2.1, 3.2.2.2, 3.2.2.8), encoded by MCKOFHNF_00029.
- dCTP(4-) + H2O → 2'-deoxycytosine 5'-monophosphate(2-) + hydron + diphosphate(3-) in the cytosol. Nucleoside triphosphate pyrophosphorylase (dctp) (EC 3.6.1.12, 3.6.1.65, 3.6.1.9), encoded by MCKOFHNF_02564 or MCKOFHNF_03140 or MCKOFHNF_01944.
- 2'-deoxycytosine 5'-monophosphate(2-) + H2O → 2'-deoxycytidine + phosphate in the cytosol. 5'-nucleotidase (dCMP) (EC 3.1.3.5, 3.1.3.89), encoded by MCKOFHNF_03110 or MCKOFHNF_02601 or MCKOFHNF_04536.
- H2O + UDP(3-) → hydron + phosphate + uridine 5'-monophosphate(2-) in the cytosol. nucleoside-diphosphatase (UDP) (EC 3.1.3.2, 3.6.1.5, 3.6.1.6), encoded by MCKOFHNF_04073.
- dATP(4-) + H2O → 2'-deoxyadenosine 5'-monophosphate(2-) + hydron + diphosphate(3-) in the cytosol. Nucleoside triphosphate pyrophosphorylase (datp) (EC 3.6.1.19, 3.6.1.9), encoded by MCKOFHNF_02114 or MCKOFHNF_03140.
- 2'-deoxyadenosine 5'-monophosphate(2-) + H2O → 2'-deoxyadenosine + phosphate in the cytosol. 5'-nucleotidase (dAMP) (EC 3.1.3.5, 3.1.3.89), encoded by MCKOFHNF_03110 or MCKOFHNF_02601 or MCKOFHNF_04536.
- dGTP(4-) + H2O → 2'-deoxyguanosine 5'-monophosphate(2-) + hydron + diphosphate(3-) in the cytosol. Nucleoside triphosphate pyrophosphorylase (dgtp) (EC 3.6.1.-, 3.6.1.19, 3.6.1.9), encoded by MCKOFHNF_00097 or MCKOFHNF_03140.
- 2'-deoxyguanosine 5'-monophosphate(2-) + H2O → 2'-deoxyguanosine + phosphate in the cytosol. 5'-nucleotidase (dGMP) (EC 3.1.3.5, 3.1.3.89), encoded by MCKOFHNF_03110 or MCKOFHNF_02601 or MCKOFHNF_03839 or MCKOFHNF_04536.
- dGTP(4-) + H2O → 2'-deoxyguanosine + triphosphate(4-) in the cytosol. Nucleoside triphosphate tripolyhydrolase (EC 3.1.5.1), encoded by MCKOFHNF_00157.
- ATP(4-) + H2O → adenosine 5'-monophosphate(2-) + hydron + diphosphate(3-) in the cytosol. Nucleoside triphosphate pyrophosphorylase (atp) (EC 3.6.1.8, 3.6.1.9), encoded by MCKOFHNF_03140 or MCKOFHNF_01037.
- ATP(4-) → 3',5'-cyclic AMP(1-) + diphosphate(3-) in the cytosol. adenylate cyclase (EC 4.6.1.1), encoded by MCKOFHNF_04265.
- 3',5'-cyclic AMP(1-) + H2O → adenosine 5'-monophosphate(2-) + hydron in the cytosol. 3',5'-cyclic-nucleotide phosphodiesterase (EC 3.1.4.17, 3.1.4.53), encoded by MCKOFHNF_01694 or MCKOFHNF_03491.
- P(1),P(4)-bis(5'-guanosyl) tetraphosphate(4-) + H2O → 2 GDP(3-) + 2 hydron in the cytosol. Gp4G hydrolase, encoded by MCKOFHNF_00050.
- GTP(4-) + H2O → GDP(3-) + hydron + phosphate in the periplasm. nucleoside-triphosphatase (GTP) (periplasm) (EC 3.6.1.15, 3.6.1.5, 3.6.5.1), encoded by MCKOFHNF_01113.
- 2'-deoxyguanosine 5'-monophosphate(2-) + H2O → 2'-deoxyguanosine + phosphate in the periplasm. 5'-nucleotidase (dGMP) (EC 3.1.3.5, 3.1.3.89), encoded by MCKOFHNF_04594 or MCKOFHNF_00571.
- 2',3'-cyclic UMP(1-) + H2O → 3'-UMP(2-) + hydron in the periplasm. 2',3'-cyclic-nucleotide phosphodiesterase (UMP) (periplasm) (EC 3.1.4.16), encoded by MCKOFHNF_04759.
- 3'-UMP(2-) + H2O → phosphate + uridine in the periplasm. 3'-nucleotidase (UMP) (periplasm) (EC 3.1.3.6), encoded by MCKOFHNF_04759 or MCKOFHNF_00473.
- 2',3'-cyclic CMP(1-) + H2O → 3'-CMP(2-) + hydron in the periplasm. 2',3'-cyclic-nucleotide phosphodiesterase (CMP) (periplasm) (EC 3.1.4.16), encoded by MCKOFHNF_04759.
- 3'-CMP(2-) + H2O → cytidine + phosphate in the periplasm. 3'-nucleotidase (CMP) (periplasm) (EC 3.1.3.6), encoded by MCKOFHNF_04759 or MCKOFHNF_00473 or MCKOFHNF_00473.
- 2',3'-cyclic GMP(1-) + H2O → guanosine 3'-monophosphate(2-) + hydron in the periplasm. 2',3'-cyclic-nucleotide phosphodiesterase (GMP) (periplasm) (EC 3.1.4.16), encoded by MCKOFHNF_04759.
- guanosine 3'-monophosphate(2-) + H2O → guanosine + phosphate in the periplasm. 3'-nucleotidase (GMP) (periplasm) (EC 3.1.3.6), encoded by MCKOFHNF_04759 or MCKOFHNF_00473.
- H2O + 5'-xanthylate(2-) → phosphate + xanthosine in the periplasm. 5'-nucleotidase (XMP) (EC 3.1.3.5), encoded by MCKOFHNF_04594 or MCKOFHNF_00571.
- dUMP(2-) + H2O → 2'-deoxyuridine + phosphate in the periplasm. 5'-nucleotidase (dUMP) (EC 3.1.3.5, 3.1.3.89), encoded by MCKOFHNF_00571 or MCKOFHNF_04594.
- H2O + uridine 5'-monophosphate(2-) → phosphate + uridine in the periplasm. 5'-nucleotidase (UMP) (EC 3.1.3.5), encoded by MCKOFHNF_04594 or MCKOFHNF_00571 or MCKOFHNF_00473.
- 2'-deoxycytosine 5'-monophosphate(2-) + H2O → 2'-deoxycytidine + phosphate in the periplasm. 5'-nucleotidase (dCMP) (EC 3.1.3.5, 3.1.3.89), encoded by MCKOFHNF_00571 or MCKOFHNF_04594.
- cytidine 5'-monophosphate(2-) + H2O → cytidine + phosphate in the periplasm. 5'-nucleotidase (CMP) (EC 3.1.3.5, 3.1.3.91), encoded by MCKOFHNF_00571 or MCKOFHNF_04594 or MCKOFHNF_00473.
- dTMP(2-) + H2O → phosphate + thymidine in the periplasm. 5'-nucleotidase (dTMP) (EC 3.1.3.35, 3.1.3.5, 3.1.3.89), encoded by MCKOFHNF_04594 or MCKOFHNF_00571.
- 2'-deoxyadenosine 5'-monophosphate(2-) + H2O → 2'-deoxyadenosine + phosphate in the periplasm. 5'-nucleotidase (dAMP) (EC 3.1.3.5, 3.1.3.89), encoded by MCKOFHNF_00571 or MCKOFHNF_04594.
- adenosine 5'-monophosphate(2-) + H2O → adenosine + phosphate in the periplasm. 5'-nucleotidase (AMP) (EC 3.1.3.5), encoded by MCKOFHNF_00571 or MCKOFHNF_04594 or MCKOFHNF_00473.
- guanosine 5'-monophosphate(2-) + H2O → guanosine + phosphate in the periplasm. 5'-nucleotidase (GMP) (EC 3.1.3.5), encoded by MCKOFHNF_00571 or MCKOFHNF_04594 or MCKOFHNF_00473.
- 2'-deoxyinosine 5'-phosphate(2-) + H2O → 2'-deoxyinosine + phosphate in the periplasm. 5'-nucleotidase (dIMP) (periplasm), encoded by MCKOFHNF_00571 or MCKOFHNF_04594.
- 2',3'-cyclic AMP(1-) + H2O → 3'-AMP(2-) + hydron in the periplasm. 2',3'-cyclic-nucleotide phosphodiesterase (AMP) (periplasm) (EC 3.1.4.16), encoded by MCKOFHNF_04759.
- 3'-AMP(2-) + H2O → adenosine + phosphate in the periplasm. 3'-nucleotidase (AMP) (periplasm) (EC 3.1.3.6), encoded by MCKOFHNF_04759 or MCKOFHNF_00473.
- H2O + IMP(2-) → inosine + phosphate in the periplasm. 5'-nucleotidase (IMP) (EC 3.1.3.5, 3.1.3.99), encoded by MCKOFHNF_00571 or MCKOFHNF_04594.
- 3',5'-cyclic GMP(1-) + H2O → guanosine 5'-monophosphate(2-) + hydron in the cytosol. 3',5'-cyclic-nucleotide phosphodiesterase (EC 3.1.4.17, 3.1.4.35), encoded by MCKOFHNF_01694.
- pGpG(3-) + H2O → 2 guanosine 5'-monophosphate(2-) + hydron in the cytosol. linear diguanylate phosphodiesterase, encoded by MCKOFHNF_01522.